# Metabolic pathways - Staphylococcus auricularis (part 2 of 5)
KEGG pathway saul01100
Organism: Staphylococcus auricularis (Prokaryotes > Bacteria > Bacilli > Staphylococcus)
The steps and any description are KEGG's general ones. This genome's genes are matched to them by orthology.

PreQ1 biosynthesis, GTP => 7-Aminomethyl-7-deazaguanine (module M00988, complete in this genome)
Step 1: GTP <=> Formamidopyrimidine nucleoside triphosphate. GTP + H2O <=> Formamidopyrimidine nucleoside triphosphate (R00428, EC 3.5.4.16). Catalysed by GTP cyclohydrolase IB: I6G39_01900.
Step 2: Formamidopyrimidine nucleoside triphosphate <=> 2,5-Diaminopyrimidine nucleoside triphosphate. Formamidopyrimidine nucleoside triphosphate + H2O <=> 2,5-Diaminopyrimidine nucleoside triphosphate + Formate (R05046, EC 3.5.4.16). Catalysed by GTP cyclohydrolase IB: I6G39_01900.
Step 3: 2,5-Diaminopyrimidine nucleoside triphosphate <=> 2,5-Diamino-6-(5'-triphosphoryl-3',4'-trihydroxy-2'-oxopentyl)-amino-4-oxopyrimidine (R05048, EC 3.5.4.16). Catalysed by GTP cyclohydrolase IB: I6G39_01900.
Step 4: 2,5-Diamino-6-(5'-triphosphoryl-3',4'-trihydroxy-2'-oxopentyl)-amino-4-oxopyrimidine <=> 7,8-Dihydroneopterin 3'-triphosphate. 7,8-Dihydroneopterin 3'-triphosphate + H2O <=> 2,5-Diamino-6-(5'-triphosphoryl-3',4'-trihydroxy-2'-oxopentyl)-amino-4-oxopyrimidine (R04639, EC 3.5.4.16). Catalysed by GTP cyclohydrolase IB: I6G39_01900.
Step 5: 7,8-Dihydroneopterin 3'-triphosphate <=> 6-Carboxy-5,6,7,8-tetrahydropterin. 7,8-Dihydroneopterin 3'-triphosphate + H2O <=> 6-Carboxy-5,6,7,8-tetrahydropterin + Acetaldehyde + Triphosphate (R09959, EC 4.1.2.50). Catalysed by 6-pyruvoyltetrahydropterin/6-carboxytetrahydropterin synthase: queD (I6G39_09220), I6G39_10345.
Step 6: 6-Carboxy-5,6,7,8-tetrahydropterin <=> 7-Carboxy-7-carbaguanine. 6-Carboxy-5,6,7,8-tetrahydropterin <=> 7-Carboxy-7-carbaguanine + Ammonia (R10002, EC 4.3.99.3). Catalysed by 7-carboxy-7-deazaguanine synthase: queE (I6G39_09225).
Step 7: 7-Carboxy-7-carbaguanine <=> 7-Cyano-7-carbaguanine. 2 ATP + Ammonia + 7-Carboxy-7-carbaguanine <=> 2 AMP + 2 Diphosphate + 7-Cyano-7-carbaguanine (R09978, EC 6.3.4.20). Catalysed by 7-cyano-7-deazaguanine synthase: queC (I6G39_09215).
Step 8: 7-Cyano-7-carbaguanine <=> 7-Aminomethyl-7-carbaguanine. 7-Aminomethyl-7-carbaguanine + 2 NADP+ <=> 7-Cyano-7-carbaguanine + 2 NADPH + 2 H+ (R07605, EC 1.7.1.13). Catalysed by 7-cyano-7-deazaguanine reductase: queF (I6G39_09130).

Shikimate pathway, phosphoenolpyruvate + erythrose-4P => chorismate (module M00022, complete in this genome)
Step 1: Phosphoenolpyruvate + D-Erythrose 4-phosphate <=> 2-Dehydro-3-deoxy-D-arabino-heptonate 7-phosphate. Phosphoenolpyruvate + D-Erythrose 4-phosphate + H2O <=> 2-Dehydro-3-deoxy-D-arabino-heptonate 7-phosphate + Orthophosphate (R01826, EC 2.5.1.54). Catalysed by 3-deoxy-7-phosphoheptulonate synthase / chorismate mutase: I6G39_04965.
Step 2: 2-Dehydro-3-deoxy-D-arabino-heptonate 7-phosphate <=> 3-Dehydroquinate. 2-Dehydro-3-deoxy-D-arabino-heptonate 7-phosphate <=> 3-Dehydroquinate + Orthophosphate (R03083, EC 4.2.3.4). Catalysed by 3-dehydroquinate synthase: I6G39_06210.
Step 3: 3-Dehydroquinate <=> 3-Dehydroshikimate. 3-Dehydroquinate <=> 3-Dehydroshikimate + H2O (R03084, EC 4.2.1.10). Catalysed by 3-dehydroquinate dehydratase I: I6G39_08780.
Step 4: 3-Dehydroshikimate <=> Shikimate. Shikimate + NADP+ <=> 3-Dehydroshikimate + NADPH + H+ (R02413, EC 1.1.1.25). Catalysed by shikimate dehydrogenase: aroE (I6G39_05585).
Step 5: Shikimate <=> Shikimate 3-phosphate. ATP + Shikimate <=> ADP + Shikimate 3-phosphate (R02412, EC 2.7.1.71). Catalysed by shikimate kinase: I6G39_05865.
Step 6: Shikimate 3-phosphate <=> 5-O-(1-Carboxyvinyl)-3-phosphoshikimate. Phosphoenolpyruvate + Shikimate 3-phosphate <=> Orthophosphate + 5-O-(1-Carboxyvinyl)-3-phosphoshikimate (R03460, EC 2.5.1.19). Catalysed by 3-phosphoshikimate 1-carboxyvinyltransferase: aroA (I6G39_06215).
Step 7: 5-O-(1-Carboxyvinyl)-3-phosphoshikimate <=> Chorismate. 5-O-(1-Carboxyvinyl)-3-phosphoshikimate <=> Chorismate + Orthophosphate (R01714, EC 4.2.3.5). Catalysed by chorismate synthase: aroC (I6G39_06205).

UDP-MurNAc biosynthesis, Fru-6P => UDP-MurNAc (module M00995, complete in this genome)
Step 1: D-Fructose 6-phosphate <=> D-Glucosamine 6-phosphate. L-Glutamine + D-Fructose 6-phosphate <=> L-Glutamate + D-Glucosamine 6-phosphate (R00768, EC 2.6.1.16). Catalysed by glutamine---fructose-6-phosphate transaminase (isomerizing): glmS (I6G39_03240).
Step 2: D-Glucosamine 6-phosphate <=> alpha-D-Glucosamine 1-phosphate. alpha-D-Glucosamine 1-phosphate <=> D-Glucosamine 6-phosphate (R02060, EC 5.4.2.10). Catalysed by phosphoglucosamine mutase: I6G39_03235.
Step 3: alpha-D-Glucosamine 1-phosphate <=> N-Acetyl-alpha-D-glucosamine 1-phosphate. Acetyl-CoA + alpha-D-Glucosamine 1-phosphate <=> CoA + N-Acetyl-alpha-D-glucosamine 1-phosphate (R05332, EC 2.3.1.157). Catalysed by bifunctional UDP-N-acetylglucosamine pyrophosphorylase / glucosamine-1-phosphate N-acetyltransferase: glmU (I6G39_01475).
Step 4: N-Acetyl-alpha-D-glucosamine 1-phosphate <=> UDP-N-acetyl-alpha-D-glucosamine. UTP + N-Acetyl-alpha-D-glucosamine 1-phosphate <=> Diphosphate + UDP-N-acetyl-alpha-D-glucosamine (R00416, EC 2.7.7.23). Catalysed by bifunctional UDP-N-acetylglucosamine pyrophosphorylase / glucosamine-1-phosphate N-acetyltransferase: glmU.
Step 5: UDP-N-acetyl-alpha-D-glucosamine <=> UDP-N-acetyl-3-(1-carboxyvinyl)-D-glucosamine. Phosphoenolpyruvate + UDP-N-acetyl-alpha-D-glucosamine <=> UDP-N-acetyl-3-(1-carboxyvinyl)-D-glucosamine + Orthophosphate (R00660, EC 2.5.1.7). Catalysed by UDP-N-acetylglucosamine 1-carboxyvinyltransferase: I6G39_03380, murA (I6G39_03500).
Step 6: UDP-N-acetyl-3-(1-carboxyvinyl)-D-glucosamine <=> UDP-N-acetylmuramate. UDP-N-acetylmuramate + NAD+ <=> UDP-N-acetyl-3-(1-carboxyvinyl)-D-glucosamine + NADH + H+ (R03191, EC 1.3.1.98). Catalysed by UDP-N-acetylmuramate dehydrogenase: I6G39_09095. Alternatively: UDP-N-acetylmuramate + NADP+ <=> UDP-N-acetyl-3-(1-carboxyvinyl)-D-glucosamine + NADPH + H+ (R03192, EC 1.3.1.98). Catalysed by UDP-N-acetylmuramate dehydrogenase: I6G39_09095.

Guanine ribonucleotide biosynthesis, IMP => GDP,GTP (module M00050, complete in this genome)
Step 1: IMP <=> Xanthosine 5'-phosphate. IMP + NAD+ + H2O <=> Xanthosine 5'-phosphate + NADH + H+ (R01130, EC 1.1.1.205). Catalysed by IMP dehydrogenase: guaB (I6G39_01150).
Step 2: Xanthosine 5'-phosphate <=> GMP. ATP + Xanthosine 5'-phosphate + Ammonia <=> AMP + Diphosphate + GMP (R01230, EC 6.3.5.2). Catalysed by GMP synthase (glutamine-hydrolysing): guaA (I6G39_01155). Alternatively: ATP + Xanthosine 5'-phosphate + L-Glutamine + H2O <=> AMP + Diphosphate + GMP + L-Glutamate (R01231, EC 6.3.5.2). Catalysed by GMP synthase (glutamine-hydrolysing): guaA.
Step 3: GMP <=> GDP. ATP + GMP <=> ADP + GDP (R00332, EC 2.7.4.8). Catalysed by guanylate kinase: gmk (I6G39_07370).
Step 4: GDP <=> GTP. ATP + GDP <=> ADP + GTP (R00330, EC 2.7.4.6). Catalysed by nucleoside-diphosphate kinase: ndk.

Pyrimidine ribonucleotide biosynthesis, UMP => UDP/UTP,CDP/CTP (module M00052, complete in this genome)
Step 1: UMP <=> UDP. ATP + UMP <=> ADP + UDP (R00158, EC 2.7.4.22). Catalysed by uridylate kinase: I6G39_07115.
Step 2: UDP <=> UTP. ATP + UDP <=> ADP + UTP (R00156, EC 2.7.4.6). Catalysed by nucleoside-diphosphate kinase: ndk.
Step 3: UTP <=> CTP. ATP + UTP + Ammonia <=> ADP + Orthophosphate + CTP (R00571, EC 6.3.4.2). Catalysed by CTP synthase: I6G39_03370. Alternatively: ATP + UTP + L-Glutamine + H2O <=> ADP + Orthophosphate + CTP + L-Glutamate (R00573, EC 6.3.4.2). Catalysed by CTP synthase: I6G39_03370.
Step 4: CTP <=> CDP. ATP + CDP <=> ADP + CTP (R00570, EC 2.7.4.6). Catalysed by nucleoside-diphosphate kinase: ndk.

Coenzyme A biosynthesis, pantothenate => CoA (module M00120, complete in this genome)
Step 1: Pantothenate <=> D-4'-Phosphopantothenate. ATP + Pantothenate <=> ADP + D-4'-Phosphopantothenate (R03018, EC 2.7.1.33). Catalysed by type II pantothenate kinase: coaW (I6G39_03355).
Step 2: D-4'-Phosphopantothenate <=> (R)-4'-Phosphopantothenoyl-L-cysteine. CTP + D-4'-Phosphopantothenate + L-Cysteine <=> CMP + Diphosphate + (R)-4'-Phosphopantothenoyl-L-cysteine (R04231, EC 6.3.2.5). Catalysed by phosphopantothenoylcysteine decarboxylase / phosphopantothenate---cysteine ligase: coaBC (I6G39_07360).
Step 3: (R)-4'-Phosphopantothenoyl-L-cysteine <=> Pantetheine 4'-phosphate. (R)-4'-Phosphopantothenoyl-L-cysteine <=> Pantetheine 4'-phosphate + CO2 (R03269, EC 4.1.1.36). Catalysed by phosphopantothenoylcysteine decarboxylase / phosphopantothenate---cysteine ligase: coaBC.
Step 4: Pantetheine 4'-phosphate <=> Dephospho-CoA. ATP + Pantetheine 4'-phosphate <=> Diphosphate + Dephospho-CoA (R03035, EC 2.7.7.3). Catalysed by pantetheine-phosphate adenylyltransferase: coaD (I6G39_07645).
Step 5: Dephospho-CoA <=> CoA. ATP + Dephospho-CoA <=> ADP + CoA (R00130, EC 2.7.1.24). Catalysed by dephospho-CoA kinase: I6G39_05195.

Molybdenum cofactor biosynthesis, GTP => molybdenum cofactor (module M00880, complete in this genome)
Step 1: GTP <=> (8S)-3',8-Cyclo-7,8-dihydroguanosine 5'-triphosphate. GTP + S-Adenosyl-L-methionine + Reduced acceptor <=> (8S)-3',8-Cyclo-7,8-dihydroguanosine 5'-triphosphate + 5'-Deoxyadenosine + L-Methionine + Acceptor (R09394, EC 4.1.99.22). Catalysed by GTP 3',8-cyclase: moaA (I6G39_02825).
Step 2: (8S)-3',8-Cyclo-7,8-dihydroguanosine 5'-triphosphate <=> Precursor Z. (8S)-3',8-Cyclo-7,8-dihydroguanosine 5'-triphosphate + H2O <=> Precursor Z + Diphosphate (R11372, EC 4.6.1.17). Catalysed by cyclic pyranopterin monophosphate synthase: moaC (I6G39_02795).
Step 3: Precursor Z <=> Molybdopterin. Precursor Z + 2 Thiocarboxy-[sulfur-carrier protein] <=> Molybdopterin + 2 Sulfur-carrier protein (R09395, EC 2.8.1.12). Catalysed by molybdopterin synthase catalytic subunit: I6G39_02810.
Step 4: Molybdopterin <=> Adenylated molybdopterin. ATP + Molybdopterin <=> Diphosphate + Adenylated molybdopterin (R09726, EC 2.7.7.75). Catalysed by molybdopterin adenylyltransferase: I6G39_02790.
Step 5: Adenylated molybdopterin <=> Molybdoenzyme molybdenum cofactor. Adenylated molybdopterin + Molybdate <=> Molybdoenzyme molybdenum cofactor + AMP + H2O (R09735, EC 2.10.1.1). Catalysed by molybdopterin molybdotransferase: I6G39_02800.

Adenine ribonucleotide biosynthesis, IMP => ADP,ATP (module M00049, complete in this genome)
Step 1: IMP <=> N6-(1,2-Dicarboxyethyl)-AMP. GTP + IMP + L-Aspartate <=> GDP + Orthophosphate + N6-(1,2-Dicarboxyethyl)-AMP (R01135, EC 6.3.4.4). Catalysed by adenylosuccinate synthase: I6G39_00535.
Step 2: N6-(1,2-Dicarboxyethyl)-AMP <=> AMP. N6-(1,2-Dicarboxyethyl)-AMP <=> Fumarate + AMP (R01083, EC 4.3.2.2). Catalysed by adenylosuccinate lyase: purB.
Step 3: AMP <=> ADP. ATP + AMP <=> 2 ADP (R00127, EC 2.7.4.3). Catalysed by adenylate kinase: I6G39_02995.
Step 4: ADP <=> ATP. ATP + NDP <=> ADP + Nucleoside triphosphate (R00331, EC 2.7.4.6). Catalysed by nucleoside-diphosphate kinase: ndk.

C1-unit interconversion, prokaryotes (module M00140, complete in this genome)
Step 1: Tetrahydrofolate <=> 5,10-Methylenetetrahydrofolate. 5,10-Methylenetetrahydrofolate + Glycine + H2O <=> Tetrahydrofolate + L-Serine (R00945, EC 2.1.2.1). Catalysed by glycine hydroxymethyltransferase: I6G39_03435.
Step 2: 5,10-Methylenetetrahydrofolate <=> 5,10-Methenyltetrahydrofolate. 5,10-Methylenetetrahydrofolate + NADP+ <=> 5,10-Methenyltetrahydrofolate + NADPH (R01220, EC 1.5.1.5). Catalysed by methylenetetrahydrofolate dehydrogenase (NADP+) / methenyltetrahydrofolate cyclohydrolase: folD (I6G39_07940).
Step 3: 5,10-Methenyltetrahydrofolate <=> 10-Formyltetrahydrofolate. 5,10-Methenyltetrahydrofolate + H2O <=> 10-Formyltetrahydrofolate + H+ (R01655, EC 3.5.4.9). Catalysed by methylenetetrahydrofolate dehydrogenase (NADP+) / methenyltetrahydrofolate cyclohydrolase: folD.
Step 4: 10-Formyltetrahydrofolate <=> Tetrahydrofolate. Tetrahydrofolate + Formate + ATP <=> ADP + Orthophosphate + 10-Formyltetrahydrofolate (R00943, EC 6.3.4.3). Catalysed by formate--tetrahydrofolate ligase: I6G39_04990.

Formaldehyde assimilation, ribulose monophosphate pathway (module M00345, complete in this genome)
Step 1: D-Ribulose 5-phosphate + Formaldehyde <=> D-arabino-Hex-3-ulose 6-phosphate (R05338, EC 4.1.2.43). Catalysed by 3-hexulose-6-phosphate synthase: hxlA (I6G39_01920).
Step 2: D-arabino-Hex-3-ulose 6-phosphate <=> D-Fructose 6-phosphate (R05339, EC 5.3.1.27). Catalysed by 6-phospho-3-hexuloisomerase: hxlB (I6G39_01925).
Step 3: D-Fructose 6-phosphate <=> D-Fructose 1,6-bisphosphate. ATP + D-Fructose 6-phosphate <=> ADP + D-Fructose 1,6-bisphosphate (R00756, EC 2.7.1.11). Catalysed by 6-phosphofructokinase 1: pfkA (I6G39_05150).
Step 4: D-Fructose 1,6-bisphosphate <=> D-Glyceraldehyde 3-phosphate. D-Fructose 1,6-bisphosphate <=> Glycerone phosphate + D-Glyceraldehyde 3-phosphate (R01068, EC 4.1.2.13). Catalysed by fructose-bisphosphate aldolase, class I: I6G39_10200; fructose-bisphosphate aldolase, class II: I6G39_03375.

Histidine degradation, histidine => N-formiminoglutamate => glutamate (module M00045, complete in this genome)
Step 1: L-Histidine <=> Urocanate. L-Histidine <=> Urocanate + Ammonia (R01168, EC 4.3.1.3). Catalysed by histidine ammonia-lyase: hutH (I6G39_00580).
Step 2: Urocanate <=> 4-Imidazolone-5-propanoate. 4-Imidazolone-5-propanoate <=> Urocanate + H2O (R02914, EC 4.2.1.49). Catalysed by urocanate hydratase: hutU (I6G39_02515).
Step 3: 4-Imidazolone-5-propanoate <=> N-Formimino-L-glutamate. 4-Imidazolone-5-propanoate + H2O <=> N-Formimino-L-glutamate (R02288, EC 3.5.2.7). Catalysed by imidazolonepropionase: I6G39_02520.
Step 4: N-Formimino-L-glutamate <=> N-Formyl-L-glutamate. Reaction R02286. No gene is listed for this step.
Step 5: N-Formyl-L-glutamate <=> L-Glutamate. Reaction R00525. No gene is listed for this step.
Alternative to steps 4-5: N-Formimino-L-glutamate <=> L-Glutamate. N-Formimino-L-glutamate + H2O <=> L-Glutamate + Formamide (R02285, EC 3.5.3.8). Catalysed by formiminoglutamase: I6G39_02500.

Glycine cleavage system (module M00621, complete in this genome)
Step 1: Glycine + Lipoylprotein <=> [Protein]-S8-aminomethyldihydrolipoyllysine + CO2 (R03425, EC 1.4.4.2). Catalysed by glycine cleavage system P protein (glycine dehydrogenase) subunit 1: gcvPA (I6G39_05875); glycine cleavage system P protein (glycine dehydrogenase) subunit 2: gcvPB (I6G39_05880).
Step 2: [Protein]-S8-aminomethyldihydrolipoyllysine + Tetrahydrofolate <=> Dihydrolipoylprotein + 5,10-Methylenetetrahydrofolate + Ammonia (R04125, EC 2.1.2.10). Catalysed by glycine cleavage system T protein (aminomethyltransferase): gcvT (I6G39_05870).
Step 3: Dihydrolipoylprotein <=> Lipoylprotein. Dihydrolipoylprotein + NAD+ <=> Lipoylprotein + NADH + H+ (R03815, EC 1.8.1.4). Catalysed by dihydrolipoyl dehydrogenase: lpdA.
Step 4: From the substrate of step 2: Glycine + Tetrahydrofolate <=> Ammonia + 5,10-Methylenetetrahydrofolate. Glycine + Tetrahydrofolate + NAD+ <=> 5,10-Methylenetetrahydrofolate + Ammonia + CO2 + NADH + H+ (R01221, EC 1.4.1.27). Catalysed by glycine cleavage system P protein (glycine dehydrogenase) subunit 1: gcvPA; glycine cleavage system P protein (glycine dehydrogenase) subunit 2: gcvPB; dihydrolipoyl dehydrogenase: lpdA; glycine cleavage system T protein (aminomethyltransferase): gcvT; glycine cleavage system H protein: gcvH (I6G39_08760).

Galactose degradation, Leloir pathway, galactose => alpha-D-glucose-1P (module M00632, complete in this genome)
Step 1: D-Galactose <=> alpha-D-Galactose (R10619, EC 5.1.3.3). Catalysed by aldose 1-epimerase: I6G39_02485.
Step 2: alpha-D-Galactose <=> alpha-D-Galactose 1-phosphate. ATP + alpha-D-Galactose <=> ADP + alpha-D-Galactose 1-phosphate (R01092, EC 2.7.1.6). Catalysed by galactokinase: I6G39_02750.
Step 3: alpha-D-Galactose 1-phosphate + UDP-glucose <=> UDP-alpha-D-galactose + D-Glucose 1-phosphate. UDP-glucose + alpha-D-Galactose 1-phosphate <=> D-Glucose 1-phosphate + UDP-alpha-D-galactose (R00955, EC 2.7.7.12). Catalysed by UDPglucose--hexose-1-phosphate uridylyltransferase: galT (I6G39_02760).
Step 4: UDP-alpha-D-galactose <=> UDP-glucose. UDP-glucose <=> UDP-alpha-D-galactose (R00291, EC 5.1.3.2). Catalysed by UDP-glucose 4-epimerase: galE (I6G39_02755).

Leucine biosynthesis, 2-oxoisovalerate => 2-oxoisocaproate (module M00432, complete in this genome)
Step 1: 3-Methyl-2-oxobutanoic acid + Acetyl-CoA <=> alpha-Isopropylmalate. alpha-Isopropylmalate + CoA <=> Acetyl-CoA + 3-Methyl-2-oxobutanoic acid + H2O (R01213, EC 2.3.3.13). Catalysed by 2-isopropylmalate synthase: I6G39_03710.
Step 2: alpha-Isopropylmalate => (2R,3S)-3-Isopropylmalate. alpha-Isopropylmalate <=> 2-Isopropylmaleate + H2O (R03968, EC 4.2.1.33). Catalysed by 3-isopropylmalate/(R)-2-methylmalate dehydratase large subunit: leuC (I6G39_03700); 3-isopropylmalate/(R)-2-methylmalate dehydratase small subunit: leuD (I6G39_03695). Then: (2R,3S)-3-Isopropylmalate <=> 2-Isopropylmaleate + H2O (R04001, EC 4.2.1.33). Catalysed by 3-isopropylmalate/(R)-2-methylmalate dehydratase large subunit: leuC; 3-isopropylmalate/(R)-2-methylmalate dehydratase small subunit: leuD.
Step 3: (2R,3S)-3-Isopropylmalate <=> 4-Methyl-2-oxopentanoate. (2R,3S)-3-Isopropylmalate + NAD+ <=> (2S)-2-Isopropyl-3-oxosuccinate + NADH + H+ (R04426, EC 1.1.1.85). Catalysed by 3-isopropylmalate dehydrogenase: leuB (I6G39_03705). Then: 4-Methyl-2-oxopentanoate + CO2 <=> (2S)-2-Isopropyl-3-oxosuccinate (R01652). Non-enzymatic.

Fatty acid biosynthesis, initiation (module M00082, complete in this genome)
Step 1: Acetyl-CoA <=> Malonyl-CoA. ATP + Acetyl-CoA + HCO3- <=> ADP + Orthophosphate + Malonyl-CoA (R00742, EC 6.4.1.2). Catalysed by acetyl-CoA carboxylase, biotin carboxylase subunit: I6G39_05555, accC (I6G39_05920); acetyl-CoA carboxylase carboxyl transferase subunit alpha: I6G39_05145; acetyl-CoA carboxylase carboxyl transferase subunit beta: I6G39_05140; acetyl-CoA carboxylase biotin carboxyl carrier protein: I6G39_05550, accB (I6G39_05915).
Step 2: Malonyl-CoA <=> Malonyl-[acyl-carrier protein]. Malonyl-CoA + Acyl-carrier protein <=> CoA + Malonyl-[acyl-carrier protein] (R01626, EC 2.3.1.39). Catalysed by [acyl-carrier-protein] S-malonyltransferase: fabD (I6G39_07265).
Step 3: From the substrate of step 1: Acetyl-CoA <=> Acetyl-[acyl-carrier protein]. Reaction R01624. No gene is listed for this step.
Step 4: Acetyl-[acyl-carrier protein] + Malonyl-[acyl-carrier protein] <=> Acetoacetyl-[acp]. Reaction R04355 (fabF), as in step 1 of module M00083.
Alternative to steps 3-4: Acetyl-CoA + Malonyl-[acyl-carrier protein] <=> Acetoacetyl-[acp]. Acetyl-CoA + Malonyl-[acyl-carrier protein] <=> Acetoacetyl-[acp] + CoA + CO2 (R10707, EC 2.3.1.180). Catalysed by 3-oxoacyl-[acyl-carrier-protein] synthase III: I6G39_08355.

Proline metabolism (module M00972, complete in this genome)
Step 1: L-Ornithine <=> L-Glutamate 5-semialdehyde. L-Ornithine + 2-Oxoglutarate <=> L-Glutamate 5-semialdehyde + L-Glutamate (R00667, EC 2.6.1.13). Catalysed by ornithine--oxo-acid transaminase: I6G39_08440.
Step 2: L-Glutamate 5-semialdehyde <=> (S)-1-Pyrroline-5-carboxylate. L-Glutamate 5-semialdehyde <=> (S)-1-Pyrroline-5-carboxylate + H2O (R03314). Non-enzymatic.
Step 3: (S)-1-Pyrroline-5-carboxylate <=> L-Proline. L-Proline + NAD+ <=> (S)-1-Pyrroline-5-carboxylate + NADH + H+ (R01248, EC 1.5.1.2). Catalysed by pyrroline-5-carboxylate reductase: proC (I6G39_06025). Alternatively: L-Proline + NADP+ <=> (S)-1-Pyrroline-5-carboxylate + NADPH + H+ (R01251, EC 1.5.1.2). Catalysed by pyrroline-5-carboxylate reductase: proC.
Step 4: L-Proline <=> (S)-1-Pyrroline-5-carboxylate. L-Proline + Quinone <=> (S)-1-Pyrroline-5-carboxylate + Hydroquinone (R01253, EC 1.5.5.2). Catalysed by proline dehydrogenase: I6G39_04825.

Thiamine salvage pathway, HMP/HET => TMP (module M00899, complete in this genome)
Step 1: 5-(2-Hydroxyethyl)-4-methylthiazole <=> 4-Methyl-5-(2-phosphooxyethyl)thiazole. ATP + 5-(2-Hydroxyethyl)-4-methylthiazole <=> ADP + 4-Methyl-5-(2-phosphooxyethyl)thiazole (R04448, EC 2.7.1.50). Catalysed by hydroxyethylthiazole kinase: thiM (I6G39_03535).
Step 2: New starting compound: 4-Amino-5-hydroxymethyl-2-methylpyrimidine <=> 4-Amino-2-methyl-5-(phosphooxymethyl)pyrimidine. ATP + 4-Amino-5-hydroxymethyl-2-methylpyrimidine <=> ADP + 4-Amino-2-methyl-5-(phosphooxymethyl)pyrimidine (R03471, EC 2.7.1.49). Catalysed by hydroxymethylpyrimidine/phosphomethylpyrimidine kinase: thiD (I6G39_03530).
Step 3: 4-Amino-2-methyl-5-(phosphooxymethyl)pyrimidine <=> 4-Amino-5-hydroxymethyl-2-methylpyrimidine diphosphate. ATP + 4-Amino-2-methyl-5-(phosphooxymethyl)pyrimidine <=> ADP + 4-Amino-5-hydroxymethyl-2-methylpyrimidine diphosphate (R04509, EC 2.7.4.7). Catalysed by hydroxymethylpyrimidine/phosphomethylpyrimidine kinase: thiD.
Step 4: 4-Amino-5-hydroxymethyl-2-methylpyrimidine diphosphate + 4-Methyl-5-(2-phosphooxyethyl)thiazole <=> Thiamin monophosphate. 4-Amino-5-hydroxymethyl-2-methylpyrimidine diphosphate + 4-Methyl-5-(2-phosphooxyethyl)thiazole <=> Diphosphate + Thiamin monophosphate (R03223, EC 2.5.1.3). Catalysed by thiamine-phosphate pyrophosphorylase: I6G39_03540.

C10-C20 isoprenoid biosynthesis, bacteria (module M00364, complete in this genome)
Step 1: Dimethylallyl diphosphate + Isopentenyl diphosphate <=> Geranyl diphosphate. Dimethylallyl diphosphate + Isopentenyl diphosphate <=> Diphosphate + Geranyl diphosphate (R01658, EC 2.5.1.1). Catalysed by geranylgeranyl diphosphate synthase, type II: I6G39_05945.
Step 2: Geranyl diphosphate + Isopentenyl diphosphate <=> trans,trans-Farnesyl diphosphate. Geranyl diphosphate + Isopentenyl diphosphate <=> Diphosphate + trans,trans-Farnesyl diphosphate (R02003, EC 2.5.1.10). Catalysed by geranylgeranyl diphosphate synthase, type II: I6G39_05945.
Step 3: trans,trans-Farnesyl diphosphate + Isopentenyl diphosphate <=> Geranylgeranyl diphosphate. trans,trans-Farnesyl diphosphate + Isopentenyl diphosphate <=> Diphosphate + Geranylgeranyl diphosphate (R02061, EC 2.5.1.29). Catalysed by geranylgeranyl diphosphate synthase, type II: I6G39_05945.

UDP-Glc biosynthesis, Glc => UDP-Glc (module M00549, complete in this genome)
Step 1: alpha-D-Glucose <=> alpha-D-Glucose 6-phosphate. ATP + alpha-D-Glucose <=> ADP + alpha-D-Glucose 6-phosphate (R01786, EC 2.7.1.2). Catalysed by glucokinase: I6G39_05820.
Step 2: alpha-D-Glucose 6-phosphate <=> D-Glucose 1-phosphate. D-Glucose 1-phosphate <=> alpha-D-Glucose 6-phosphate (R00959, EC 5.4.2.2). Catalysed by phosphoglucomutase: I6G39_08030.
Step 3: D-Glucose 1-phosphate <=> UDP-glucose. UTP + D-Glucose 1-phosphate <=> Diphosphate + UDP-glucose (R00289, EC 2.7.7.9). Catalysed by UTP--glucose-1-phosphate uridylyltransferase: galU (I6G39_09800).

Betaine biosynthesis, choline => betaine (module M00555, complete in this genome)
Step 1: Choline <=> Betaine aldehyde. Choline + Acceptor <=> Betaine aldehyde + Reduced acceptor (R01025, EC 1.1.99.1). Catalysed by choline dehydrogenase: betA (I6G39_10185).
Step 2: Betaine aldehyde <=> Betaine. Betaine aldehyde + NAD+ + H2O <=> Betaine + NADH + 2 H+ (R02565, EC 1.2.1.8). Catalysed by betaine-aldehyde dehydrogenase: betB (I6G39_10190). Alternatively: Betaine aldehyde + NADP+ + H2O <=> Betaine + NADPH + 2 H+ (R02566, EC 1.2.1.8). Catalysed by betaine-aldehyde dehydrogenase: betB.

Pyruvate oxidation, pyruvate => acetyl-CoA (module M00307, complete in this genome)
Step 1: Pyruvate + Thiamin diphosphate => 2-(alpha-Hydroxyethyl)thiamine diphosphate. Pyruvate + Thiamin diphosphate <=> 2-(alpha-Hydroxyethyl)thiamine diphosphate + CO2 (R00014, EC 1.2.4.1, 2.2.1.6). Catalysed by pyruvate dehydrogenase E1 component subunit alpha: pdhA (I6G39_07800); pyruvate dehydrogenase E1 component subunit beta: I6G39_07795; acetolactate synthase I/II/III large subunit: ilvB; acetolactate synthase I/III small subunit: ilvN.
Step 2: 2-(alpha-Hydroxyethyl)thiamine diphosphate + Enzyme N6-(lipoyl)lysine <=> [Dihydrolipoyllysine-residue acetyltransferase] S-acetyldihydrolipoyllysine + Thiamin diphosphate (R03270, EC 1.2.4.1). Catalysed by pyruvate dehydrogenase E1 component subunit alpha: pdhA; pyruvate dehydrogenase E1 component subunit beta: I6G39_07795.
Step 3: [Dihydrolipoyllysine-residue acetyltransferase] S-acetyldihydrolipoyllysine => Acetyl-CoA + Enzyme N6-(dihydrolipoyl)lysine. Acetyl-CoA + Enzyme N6-(dihydrolipoyl)lysine <=> CoA + [Dihydrolipoyllysine-residue acetyltransferase] S-acetyldihydrolipoyllysine (R02569, EC 2.3.1.12). Catalysed by pyruvate dehydrogenase E2 component (dihydrolipoyllysine-residue acetyltransferase): I6G39_07790.
Alternative to steps 1-3: Pyruvate <=> Acetyl-CoA. Pyruvate + CoA + NAD+ <=> Acetyl-CoA + CO2 + NADH + H+ (R00209, EC 1.2.1.104). Catalysed by pyruvate dehydrogenase E1 component subunit alpha: pdhA; pyruvate dehydrogenase E1 component subunit beta: I6G39_07795; dihydrolipoyl dehydrogenase: lpdA; pyruvate dehydrogenase E2 component (dihydrolipoyllysine-residue acetyltransferase): I6G39_07790. Alternatively: 2 Reduced ferredoxin + Acetyl-CoA + CO2 + 2 H+ <=> 2 Oxidized ferredoxin + Pyruvate + CoA (R01196, EC 1.2.7.11). Catalysed by 2-oxoglutarate/2-oxoacid ferredoxin oxidoreductase subunit alpha: I6G39_06960; 2-oxoglutarate/2-oxoacid ferredoxin oxidoreductase subunit beta: I6G39_06955.
Step 4: Enzyme N6-(dihydrolipoyl)lysine <=> Enzyme N6-(lipoyl)lysine. Reaction R07618 (lpdA), as in step 6 of module M00009.

Staphyloferrin A biosynthesis, L-ornithine => staphyloferrin A (module M00876, complete in this genome)
Step 1: L-Ornithine <=> D-Ornithine (R00672, EC 5.1.1.12). Catalysed by ornithine racemase: I6G39_03110.
Step 2: D-Ornithine + Citrate <=> N5-Citryl-D-ornithine. D-Ornithine + Citrate + ATP <=> N5-Citryl-D-ornithine + AMP + Diphosphate (R12353, EC 6.3.2.58). Catalysed by D-ornithine---citrate ligase: I6G39_03095.
Step 3: N5-Citryl-D-ornithine + Citrate <=> Staphyloferrin A. N5-Citryl-D-ornithine + Citrate + ATP <=> Staphyloferrin A + AMP + Diphosphate (R12354, EC 6.3.2.57). Catalysed by staphyloferrin A synthase: I6G39_03105.

Lipoic acid biosynthesis, animals and bacteria, octanoyl-ACP => dihydrolipoyl-H => dihydrolipoyl-E2 (module M00883, complete in this genome)
Step 1: Octanoyl-[acp] <=> [Glycine cleavage system H]-N6-octanoyl-L-lysine. Octanoyl-[acp] + Glycine cleavage system H <=> [Glycine cleavage system H]-N6-octanoyl-L-lysine + Acyl-carrier protein (R12428, EC 2.3.1.181). Catalysed by lipoyl(octanoyl) transferase: I6G39_05890.
Step 2: [Glycine cleavage system H]-N6-octanoyl-L-lysine <=> Dihydrolipoylprotein. [Glycine cleavage system H]-N6-octanoyl-L-lysine + [Fe-S] cluster scaffold protein carrying a [4Fe-4S]2+ cluster + 2 S-Adenosyl-L-methionine + 2 Reduced [2Fe-2S] ferredoxin + 8 H+ <=> Dihydrolipoylprotein + [Fe-S] cluster scaffold protein + 2 Hydrogen sulfide + 4 Fe2+ + 2 L-Methionine + 2 5'-Deoxyadenosine + 2 Oxidized [2Fe-2S] ferredoxin (R12424, EC 2.8.1.8). Catalysed by lipoyl synthase: lipA (I6G39_08620).
Step 3: Dihydrolipoylprotein <=> Enzyme N6-(dihydrolipoyl)lysine. Dihydrolipoylprotein + Lipoyl-carrier protein E2 <=> Glycine cleavage system H + Enzyme N6-(dihydrolipoyl)lysine (R12432, EC 2.3.1.204). Catalysed by lipoyl-[GcvH]:protein N-lipoyltransferase: I6G39_02000.

Cysteine biosynthesis, serine => cysteine (module M00021, complete in this genome)
Step 1: L-Serine <=> O-Acetyl-L-serine. L-Serine + Acetyl-CoA <=> O-Acetyl-L-serine + CoA (R00586, EC 2.3.1.30). Catalysed by serine O-acetyltransferase: cysE (I6G39_01700).
Step 2: O-Acetyl-L-serine + Hydrogen sulfide <=> L-Cysteine. O-Acetyl-L-serine + Hydrogen sulfide <=> L-Cysteine + Acetate (R00897, EC 2.5.1.47). Catalysed by cysteine synthase: cysK (I6G39_01545).

Phosphate acetyltransferase-acetate kinase pathway, acetyl-CoA => acetate (module M00579, complete in this genome)
Step 1: Acetyl-CoA <=> Acetyl phosphate. Acetyl-CoA + Orthophosphate <=> CoA + Acetyl phosphate (R00230, EC 2.3.1.8). Catalysed by phosphate acetyltransferase: pta (I6G39_01995).
Step 2: Acetyl phosphate <=> Acetate. ATP + Acetate <=> ADP + Acetyl phosphate (R00315, EC 2.7.2.1). Catalysed by acetate kinase: I6G39_05095.

Tetrahydrofolate biosynthesis, GTP => THF (module M00126, partly present)
Step 1: GTP <=> Formamidopyrimidine nucleoside triphosphate. Reaction R00428 (I6G39_01900), as in step 1 of module M00988.
Step 2: Formamidopyrimidine nucleoside triphosphate <=> 2,5-Diaminopyrimidine nucleoside triphosphate. Reaction R05046 (I6G39_01900), as in step 2 of module M00988.
Step 3: 2,5-Diaminopyrimidine nucleoside triphosphate <=> 2,5-Diamino-6-(5'-triphosphoryl-3',4'-trihydroxy-2'-oxopentyl)-amino-4-oxopyrimidine. Reaction R05048 (I6G39_01900), as in step 3 of module M00988.
Step 4: 2,5-Diamino-6-(5'-triphosphoryl-3',4'-trihydroxy-2'-oxopentyl)-amino-4-oxopyrimidine <=> 7,8-Dihydroneopterin 3'-triphosphate. Reaction R04639 (I6G39_01900), as in step 4 of module M00988.
Step 5: 7,8-Dihydroneopterin 3'-triphosphate <=> Dihydroneopterin phosphate. Reaction R04638. No gene is listed for this step.
Step 6: Dihydroneopterin phosphate <=> 7,8-Dihydroneopterin. Reaction R04621. No gene is listed for this step.
Step 7: 7,8-Dihydroneopterin <=> 6-(Hydroxymethyl)-7,8-dihydropterin. 7,8-Dihydroneopterin <=> Glycolaldehyde + 6-(Hydroxymethyl)-7,8-dihydropterin (R03504, EC 4.1.2.25). Catalysed by 7,8-dihydroneopterin aldolase/epimerase/oxygenase: folB (I6G39_01555).
Step 8: 6-(Hydroxymethyl)-7,8-dihydropterin <=> 6-Hydroxymethyl-7,8-dihydropterin diphosphate. ATP + 6-(Hydroxymethyl)-7,8-dihydropterin <=> AMP + 6-Hydroxymethyl-7,8-dihydropterin diphosphate (R03503, EC 2.7.6.3). Catalysed by 2-amino-4-hydroxy-6-hydroxymethyldihydropteridine diphosphokinase: folK (I6G39_01560).
Step 9: From the product of step 7: 6-(Hydroxymethyl)-7,8-dihydropterin <=> Dihydropteroate. 6-(Hydroxymethyl)-7,8-dihydropterin + 4-Aminobenzoate <=> Dihydropteroate + H2O (R03066, EC 2.5.1.15). Catalysed by dihydropteroate synthase: folP (I6G39_01550).
Step 10: From the product of step 8: 6-Hydroxymethyl-7,8-dihydropterin diphosphate <=> Dihydropteroate. 6-Hydroxymethyl-7,8-dihydropterin diphosphate + 4-Aminobenzoate <=> Diphosphate + Dihydropteroate (R03067, EC 2.5.1.15). Catalysed by dihydropteroate synthase: folP.
Step 11: Dihydropteroate <=> Dihydrofolate. ATP + Dihydropteroate + L-Glutamate <=> ADP + Orthophosphate + Dihydrofolate (R02237, EC 6.3.2.12, 6.3.2.17). Catalysed by dihydrofolate synthase / folylpolyglutamate synthase: I6G39_05315.
Step 12: Dihydrofolate <=> Tetrahydrofolate. Tetrahydrofolate + NAD+ <=> Dihydrofolate + NADH + H+ (R00936, EC 1.5.1.3). Catalysed by dihydrofolate reductase: I6G39_06375. Alternatively: Tetrahydrofolate + NADP+ <=> Dihydrofolate + NADPH + H+ (R00939, EC 1.5.1.3). Catalysed by dihydrofolate reductase: I6G39_06375.

Reductive pentose phosphate cycle (Calvin cycle) (module M00165, partly present)
Step 1: CO2 + D-Ribulose 1,5-bisphosphate <=> 3-Phospho-D-glycerate. Reaction R00024. No gene is listed for this step.
Step 2: 3-Phospho-D-glycerate <=> 3-Phospho-D-glyceroyl phosphate. Reaction R01512. No gene is listed for this step.
Step 3: 3-Phospho-D-glyceroyl phosphate <=> D-Glyceraldehyde 3-phosphate. D-Glyceraldehyde 3-phosphate + Orthophosphate + NAD+ <=> 3-Phospho-D-glyceroyl phosphate + NADH + H+ (R01061, EC 1.2.1.12, 1.2.1.59). Catalysed by glyceraldehyde 3-phosphate dehydrogenase (phosphorylating): gap (I6G39_08910); glyceraldehyde-3-phosphate dehydrogenase (NAD(P)+) (phosphorylating): I6G39_05200. Alternatively: D-Glyceraldehyde 3-phosphate + Orthophosphate + NADP+ <=> 3-Phospho-D-glyceroyl phosphate + NADPH + H+ (R01063, EC 1.2.1.59). Catalysed by glyceraldehyde-3-phosphate dehydrogenase (NAD(P)+) (phosphorylating): I6G39_05200.
Step 4: D-Glyceraldehyde 3-phosphate <=> Glycerone phosphate. Reaction R01015. No gene is listed for this step.
Step 5: D-Glyceraldehyde 3-phosphate + Glycerone phosphate <=> D-Fructose 1,6-bisphosphate. Reaction R01068 (I6G39_10200, I6G39_03375), as in step 4 of module M00345.
Step 6: D-Fructose 1,6-bisphosphate <=> D-Fructose 6-phosphate. D-Fructose 1,6-bisphosphate + H2O <=> D-Fructose 6-phosphate + Orthophosphate (R00762, EC 3.1.3.11). Catalysed by fructose-1,6-bisphosphatase III: I6G39_09680.
Step 7: D-Fructose 6-phosphate + D-Glyceraldehyde 3-phosphate <=> D-Erythrose 4-phosphate + D-Xylulose 5-phosphate. Reaction R01067 (tkt), as in step 8 of module M00004.
Step 8: D-Erythrose 4-phosphate + Glycerone phosphate <=> Sedoheptulose 1,7-bisphosphate. Sedoheptulose 1,7-bisphosphate <=> Glycerone phosphate + D-Erythrose 4-phosphate (R01829, EC 4.1.2.13). Catalysed by fructose-bisphosphate aldolase, class I: I6G39_10200; fructose-bisphosphate aldolase, class II: I6G39_03375.
Step 9: From the product of step 7: D-Erythrose 4-phosphate + D-Fructose 6-phosphate <=> Sedoheptulose 7-phosphate + D-Glyceraldehyde 3-phosphate. Reaction R08575 (I6G39_04770), as in step 7 of module M00004.
Step 10: From the product of step 8: Sedoheptulose 1,7-bisphosphate <=> Sedoheptulose 7-phosphate. Reaction R01845. No gene is listed for this step.
Step 11: Sedoheptulose 7-phosphate + D-Glyceraldehyde 3-phosphate <=> D-Ribose 5-phosphate + D-Xylulose 5-phosphate. Reaction R01641 (tkt), as in step 6 of module M00004.
Step 12: D-Ribose 5-phosphate <=> D-Ribulose 5-phosphate. Reaction R01056 (rpiA), as in step 5 of module M00004.
